Biosynthesis of secondary metabolites - Fervidobacterium thailandense
KEGG pathway fthl01110
Organism: Fervidobacterium thailandense (Prokaryotes > Bacteria > Thermotogota > Fervidobacterium)
Derived from the reference map by orthology, which does not show that the pathway is active here.
Only part of this genome's gene assignments is listed here.
Class: Pathway map

Histidine biosynthesis, PRPP => histidine (module M00026, complete in this genome)
1. 5-Phospho-alpha-D-ribose 1-diphosphate <=> 1-(5-Phospho-D-ribosyl)-ATP. 1-(5-Phospho-D-ribosyl)-ATP + Diphosphate <=> ATP + 5-Phospho-alpha-D-ribose 1-diphosphate (R01071, EC 2.4.2.17). Catalysed by ATP phosphoribosyltransferase: hisG (U0O82_02565).
2. 1-(5-Phospho-D-ribosyl)-ATP <=> Phosphoribosyl-AMP. 1-(5-Phospho-D-ribosyl)-ATP + H2O <=> Phosphoribosyl-AMP + Diphosphate (R04035, EC 3.6.1.31). Catalysed by phosphoribosyl-AMP cyclohydrolase / phosphoribosyl-ATP pyrophosphohydrolase: hisIE (U0O82_02530).
3. Phosphoribosyl-AMP <=> 5-(5-Phospho-D-ribosylaminoformimino)-1-(5-phosphoribosyl)-imidazole-4-carboxamide. Phosphoribosyl-AMP + H2O <=> 5-(5-Phospho-D-ribosylaminoformimino)-1-(5-phosphoribosyl)-imidazole-4-carboxamide (R04037, EC 3.5.4.19). Catalysed by phosphoribosyl-AMP cyclohydrolase / phosphoribosyl-ATP pyrophosphohydrolase: hisIE.
4. 5-(5-Phospho-D-ribosylaminoformimino)-1-(5-phosphoribosyl)-imidazole-4-carboxamide <=> N-(5'-Phospho-D-1'-ribulosylformimino)-5-amino-1-(5''-phospho-D-ribosyl)-4-imidazolecarboxamide (R04640, EC 5.3.1.16). Catalysed by phosphoribosylformimino-5-aminoimidazole carboxamide ribotide isomerase: U0O82_02540.
5. N-(5'-Phospho-D-1'-ribulosylformimino)-5-amino-1-(5''-phospho-D-ribosyl)-4-imidazolecarboxamide <=> D-erythro-1-(Imidazol-4-yl)glycerol 3-phosphate. N-(5'-Phospho-D-1'-ribulosylformimino)-5-amino-1-(5''-phospho-D-ribosyl)-4-imidazolecarboxamide + L-Glutamine <=> D-erythro-1-(Imidazol-4-yl)glycerol 3-phosphate + 1-(5'-Phosphoribosyl)-5-amino-4-imidazolecarboxamide + L-Glutamate (R04558, EC 4.3.2.10). Catalysed by imidazole glycerol-phosphate synthase subunit HisF: hisF (U0O82_02535); imidazole glycerol-phosphate synthase subunit HisH: hisH (U0O82_02545).
6. D-erythro-1-(Imidazol-4-yl)glycerol 3-phosphate <=> 3-(Imidazol-4-yl)-2-oxopropyl phosphate. Reaction R03457.
7. 3-(Imidazol-4-yl)-2-oxopropyl phosphate <=> L-Histidinol phosphate. Reaction R03243.
8. L-Histidinol phosphate <=> L-Histidinol. Reaction R03013.
9. L-Histidinol <=> L-Histidinal. L-Histidinol + NAD+ <=> L-Histidinal + NADH + H+ (R03012, EC 1.1.1.23). Catalysed by histidinol dehydrogenase: hisD (U0O82_02560).
10. L-Histidinal <=> L-Histidine. L-Histidinal + H2O + NAD+ <=> L-Histidine + NADH + H+ (R01163, EC 1.1.1.23). Catalysed by histidinol dehydrogenase: hisD.

Lysine biosynthesis, DAP aminotransferase pathway, aspartate => lysine (module M00527, partly present)
1. L-Aspartate <=> 4-Phospho-L-aspartate. ATP + L-Aspartate <=> ADP + 4-Phospho-L-aspartate (R00480, EC 2.7.2.4). Catalysed by aspartate kinase: U0O82_07330.
2. 4-Phospho-L-aspartate <=> L-Aspartate 4-semialdehyde. Reaction R02291.
3. L-Aspartate 4-semialdehyde <=> (2S,4S)-4-Hydroxy-2,3,4,5-tetrahydrodipicolinate. L-Aspartate 4-semialdehyde + Pyruvate <=> (2S,4S)-4-Hydroxy-2,3,4,5-tetrahydrodipicolinate + H2O (R10147, EC 4.3.3.7). Catalysed by 4-hydroxy-tetrahydrodipicolinate synthase: dapA (U0O82_06980).
4. (2S,4S)-4-Hydroxy-2,3,4,5-tetrahydrodipicolinate <=> 2,3,4,5-Tetrahydrodipicolinate. 2,3,4,5-Tetrahydrodipicolinate + NAD+ + H2O <=> (2S,4S)-4-Hydroxy-2,3,4,5-tetrahydrodipicolinate + NADH + H+ (R04198, EC 1.17.1.8). Catalysed by 4-hydroxy-tetrahydrodipicolinate reductase: U0O82_06985. Alternatively: 2,3,4,5-Tetrahydrodipicolinate + NADP+ + H2O <=> (2S,4S)-4-Hydroxy-2,3,4,5-tetrahydrodipicolinate + NADPH + H+ (R04199, EC 1.17.1.8). Catalysed by 4-hydroxy-tetrahydrodipicolinate reductase: U0O82_06985.
5. 2,3,4,5-Tetrahydrodipicolinate <=> LL-2,6-Diaminoheptanedioate. Reaction R07613.
6. LL-2,6-Diaminoheptanedioate <=> meso-2,6-Diaminoheptanedioate (R02735, EC 5.1.1.7). Catalysed by diaminopimelate epimerase: dapF (U0O82_06975).
7. meso-2,6-Diaminoheptanedioate <=> L-Lysine. meso-2,6-Diaminoheptanedioate <=> L-Lysine + CO2 (R00451, EC 4.1.1.20). Catalysed by diaminopimelate decarboxylase: lysA (U0O82_08020).

C10-C20 isoprenoid biosynthesis, bacteria (module M00364, partly present)
1. Dimethylallyl diphosphate + Isopentenyl diphosphate <=> Geranyl diphosphate. Dimethylallyl diphosphate + Isopentenyl diphosphate <=> Diphosphate + Geranyl diphosphate (R01658, EC 2.5.1.1). Catalysed by geranylgeranyl diphosphate synthase, type I: U0O82_06195.
2. Geranyl diphosphate + Isopentenyl diphosphate <=> trans,trans-Farnesyl diphosphate. Geranyl diphosphate + Isopentenyl diphosphate <=> Diphosphate + trans,trans-Farnesyl diphosphate (R02003, EC 2.5.1.10). Catalysed by geranylgeranyl diphosphate synthase, type I: U0O82_06195.
3. trans,trans-Farnesyl diphosphate + Isopentenyl diphosphate <=> Geranylgeranyl diphosphate. trans,trans-Farnesyl diphosphate + Isopentenyl diphosphate <=> Diphosphate + Geranylgeranyl diphosphate (R02061, EC 2.5.1.29). Catalysed by geranylgeranyl diphosphate synthase, type I: U0O82_06195.

Pantothenate biosynthesis, valine/L-aspartate => pantothenate (module M00119, partly present)
1. L-Valine <=> 3-Methyl-2-oxobutanoic acid. Reaction R01214.
2. 3-Methyl-2-oxobutanoic acid <=> 2-Dehydropantoate. 5,10-Methylenetetrahydrofolate + 3-Methyl-2-oxobutanoic acid + H2O <=> Tetrahydrofolate + 2-Dehydropantoate (R01226, EC 2.1.2.11). Catalysed by 3-methyl-2-oxobutanoate hydroxymethyltransferase: panB (U0O82_02060).
3. 2-Dehydropantoate <=> (R)-Pantoate. Reaction R02472.
4. New starting compound: L-Aspartate <=> beta-Alanine. L-Aspartate <=> beta-Alanine + CO2 (R00489, EC 4.1.1.11). Catalysed by aspartate 1-decarboxylase: panD (U0O82_02950).
5. (R)-Pantoate + beta-Alanine <=> Pantothenate. ATP + (R)-Pantoate + beta-Alanine <=> AMP + Diphosphate + Pantothenate (R02473, EC 6.3.2.1). Catalysed by pantoate--beta-alanine ligase: panC (U0O82_09245).

Further reactions
L-Glutamate <=> L-Glutamyl-tRNA(Glu). tRNA(Glu) + L-Glutamate + ATP <=> L-Glutamyl-tRNA(Glu) + Diphosphate + AMP (R05578, EC 6.1.1.17). Catalysed by glutamyl-tRNA synthetase: gltX (U0O82_06670).
Glycine <=> L-Serine. 5,10-Methylenetetrahydrofolate + Glycine + H2O <=> Tetrahydrofolate + L-Serine (R00945, EC 2.1.2.1). Catalysed by glycine hydroxymethyltransferase: glyA (U0O82_04005).
Glycine <=> Ammonia. Glycine + Tetrahydrofolate + NAD+ <=> 5,10-Methylenetetrahydrofolate + Ammonia + CO2 + NADH + H+ (R01221, EC 1.4.1.27). Catalysed by glycine cleavage system P protein (glycine dehydrogenase) subunit 1: gcvPA (U0O82_05640); dihydrolipoyl dehydrogenase: lpdA (U0O82_04065); glycine cleavage system T protein (aminomethyltransferase): gcvT (U0O82_05645); glycine cleavage system H protein: gcvH (U0O82_03490).
2,5-Diamino-6-(5-phospho-D-ribosylamino)pyrimidin-4(3H)-one <=> 5-Amino-6-(5'-phosphoribosylamino)uracil. 2,5-Diamino-6-(5-phospho-D-ribosylamino)pyrimidin-4(3H)-one + H2O <=> 5-Amino-6-(5'-phosphoribosylamino)uracil + Ammonia (R03459, EC 3.5.4.26). Catalysed by diaminohydroxyphosphoribosylaminopyrimidine deaminase / 5-amino-6-(5-phosphoribosylamino)uracil reductase: ribD (U0O82_01520).
5-Amino-6-(5'-phosphoribosylamino)uracil <=> 5-Amino-6-(5'-phospho-D-ribitylamino)uracil. 5-Amino-6-(5'-phospho-D-ribitylamino)uracil + NADP+ <=> 5-Amino-6-(5'-phosphoribosylamino)uracil + NADPH + H+ (R03458, EC 1.1.1.193). Catalysed by diaminohydroxyphosphoribosylaminopyrimidine deaminase / 5-amino-6-(5-phosphoribosylamino)uracil reductase: ribD.
5-Amino-6-(1-D-ribitylamino)uracil + L-3,4-Dihydroxybutan-2-one 4-phosphate <=> 6,7-Dimethyl-8-(D-ribityl)lumazine. 5-Amino-6-(1-D-ribitylamino)uracil + L-3,4-Dihydroxybutan-2-one 4-phosphate <=> 6,7-Dimethyl-8-(D-ribityl)lumazine + 2 H2O + Orthophosphate (R04457, EC 2.5.1.78). Catalysed by 6,7-dimethyl-8-ribityllumazine synthase: ribH (U0O82_01535).
D-Glyceraldehyde 3-phosphate + Pyruvate <=> 1-Deoxy-D-xylulose 5-phosphate. Pyruvate + D-Glyceraldehyde 3-phosphate <=> 1-Deoxy-D-xylulose 5-phosphate + CO2 (R05636, EC 2.2.1.7). Catalysed by 1-deoxy-D-xylulose-5-phosphate synthase: dxs (U0O82_05225).
4-(Cytidine 5'-diphospho)-2-C-methyl-D-erythritol <=> 2-Phospho-4-(cytidine 5'-diphospho)-2-C-methyl-D-erythritol. 4-(Cytidine 5'-diphospho)-2-C-methyl-D-erythritol + ATP <=> 2-Phospho-4-(cytidine 5'-diphospho)-2-C-methyl-D-erythritol + ADP (R05634, EC 2.7.1.148). Catalysed by 4-diphosphocytidyl-2-C-methyl-D-erythritol kinase: ispE (U0O82_07190).
2-C-Methyl-D-erythritol 2,4-cyclodiphosphate <=> 1-Hydroxy-2-methyl-2-butenyl 4-diphosphate. 2-C-Methyl-D-erythritol 2,4-cyclodiphosphate + 2 Reduced ferredoxin <=> 1-Hydroxy-2-methyl-2-butenyl 4-diphosphate + H2O + 2 Oxidized ferredoxin (R08689, EC 1.17.7.1). Catalysed by (E)-4-hydroxy-3-methylbut-2-enyl-diphosphate synthase: ispG (U0O82_05045).
2-C-Methyl-D-erythritol 2,4-cyclodiphosphate <=> 1-Hydroxy-2-methyl-2-butenyl 4-diphosphate. 1-Hydroxy-2-methyl-2-butenyl 4-diphosphate + H2O + Oxidized flavodoxin <=> 2-C-Methyl-D-erythritol 2,4-cyclodiphosphate + Reduced flavodoxin (R10859, EC 1.17.7.3). Catalysed by (E)-4-hydroxy-3-methylbut-2-enyl-diphosphate synthase: ispG.
Anthraniloyl-CoA <=> 2-Methylquinolin-4-ol. Anthraniloyl-CoA + 2 Malonyl-CoA <=> 2-Methylquinolin-4-ol + 3 CO2 + 3 CoA (R12049, EC 2.3.1.-). Catalysed by acyl carrier protein: U0O82_08260.
Indoleglycerol phosphate <=> Indole. Indoleglycerol phosphate <=> Indole + D-Glyceraldehyde 3-phosphate (R02340, EC 4.2.1.20). Catalysed by tryptophan synthase alpha chain: trpA (U0O82_02575); tryptophan synthase beta chain: U0O82_07340.
L-Methionine <=> S-Adenosyl-L-methionine. Orthophosphate + Diphosphate + S-Adenosyl-L-methionine <=> ATP + L-Methionine + H2O (R00177, EC 2.5.1.6). Catalysed by S-adenosylmethionine synthetase: metK (U0O82_04720).
Phosphoenolpyruvate + D-Erythrose 4-phosphate <=> 2-Dehydro-3-deoxy-D-arabino-heptonate 7-phosphate. Phosphoenolpyruvate + D-Erythrose 4-phosphate + H2O <=> 2-Dehydro-3-deoxy-D-arabino-heptonate 7-phosphate + Orthophosphate (R01826, EC 2.5.1.54). Catalysed by 3-deoxy-7-phosphoheptulonate synthase: aroF (U0O82_02645).
2-Dehydro-3-deoxy-D-arabino-heptonate 7-phosphate <=> 3-Dehydroquinate. 2-Dehydro-3-deoxy-D-arabino-heptonate 7-phosphate <=> 3-Dehydroquinate + Orthophosphate (R03083, EC 4.2.3.4). Catalysed by 3-dehydroquinate synthase: aroB (U0O82_02640).
Shikimate 3-phosphate <=> 5-O-(1-Carboxyvinyl)-3-phosphoshikimate. Phosphoenolpyruvate + Shikimate 3-phosphate <=> Orthophosphate + 5-O-(1-Carboxyvinyl)-3-phosphoshikimate (R03460, EC 2.5.1.19). Catalysed by 3-phosphoshikimate 1-carboxyvinyltransferase: aroA (U0O82_02625).
Starch <=> Maltodextrin. Starch + n H2O <=> (n+1) Maltodextrin (R11261, EC 3.2.1.68). Catalysed by isoamylase: glgX (U0O82_06190).
L-Serine <=> O-Acetyl-L-serine. L-Serine + Acetyl-CoA <=> O-Acetyl-L-serine + CoA (R00586, EC 2.3.1.30). Catalysed by serine O-acetyltransferase: epsC (U0O82_07135).
Ammonia <=> L-Glutamine. ATP + L-Glutamate + Ammonia <=> ADP + Orthophosphate + L-Glutamine (R00253, EC 6.3.1.2). Catalysed by glutamine synthetase: glnA (U0O82_02935), glnA (U0O82_02970).
Carbamoyl phosphate <=> L-Citrulline. Carbamoyl phosphate + L-Ornithine <=> Orthophosphate + L-Citrulline (R01398, EC 2.1.3.3). Catalysed by ornithine carbamoyltransferase: argF (U0O82_03205).
Indoleglycerol phosphate <=> L-Tryptophan. L-Serine + Indoleglycerol phosphate <=> L-Tryptophan + D-Glyceraldehyde 3-phosphate + H2O (R02722, EC 4.2.1.20). Catalysed by tryptophan synthase alpha chain: trpA; tryptophan synthase beta chain: U0O82_07340.
trans,trans-Farnesyl diphosphate <=> di-trans,poly-cis-Undecaprenyl diphosphate. trans,trans-Farnesyl diphosphate + 8 Isopentenyl diphosphate <=> di-trans,poly-cis-Undecaprenyl diphosphate + 8 Diphosphate (R06447, EC 2.5.1.31). Catalysed by undecaprenyl diphosphate synthase: uppS (U0O82_05305).
Acyl-carrier protein + Malonyl-CoA <=> Malonyl-[acyl-carrier protein]. Malonyl-CoA + Acyl-carrier protein <=> CoA + Malonyl-[acyl-carrier protein] (R01626, EC 2.3.1.39). Catalysed by [acyl-carrier-protein] S-malonyltransferase: fabD (U0O82_04895).
Malonyl-CoA <=> Dodecanoyl-[acyl-carrier protein]. Malonyl-CoA + Acetyl-CoA <=> Dodecanoyl-[acyl-carrier protein] (R11671). Catalysed by [acyl-carrier-protein] S-malonyltransferase: fabD.
Pyruvate <=> Phosphoenolpyruvate. ATP + Pyruvate <=> ADP + Phosphoenolpyruvate (R00200, EC 2.7.1.40). Catalysed by pyruvate kinase: pyk (U0O82_01250).
Pyruvate <=> Acetyl-CoA. Pyruvate + CoA + NAD+ <=> Acetyl-CoA + CO2 + NADH + H+ (R00209, EC 1.2.1.104). Catalysed by dihydrolipoyl dehydrogenase: lpdA.
Pyruvate <=> Acetyl-CoA. 2 Reduced ferredoxin + Acetyl-CoA + CO2 + 2 H+ <=> 2 Oxidized ferredoxin + Pyruvate + CoA (R01196, EC 1.2.7.1, 1.2.7.11). Catalysed by pyruvate ferredoxin oxidoreductase alpha subunit: porA (U0O82_06960); 2-oxoglutarate/2-oxoacid ferredoxin oxidoreductase subunit beta: U0O82_01720.
Dimethylallyl diphosphate <=> tRNA containing 6-isopentenyladenosine. Dimethylallyl diphosphate + tRNA adenine <=> Diphosphate + tRNA containing 6-isopentenyladenosine (R01122, EC 2.5.1.75). Catalysed by tRNA dimethylallyltransferase: miaA (U0O82_00415).
2-Oxoglutarate <=> Succinyl-CoA. 2 Reduced ferredoxin + Succinyl-CoA + CO2 + 2 H+ <=> 2 Oxidized ferredoxin + 2-Oxoglutarate + CoA (R01197, EC 1.2.7.11, 1.2.7.3). Catalysed by 2-oxoglutarate/2-oxoacid ferredoxin oxidoreductase subunit beta: U0O82_01720.
2-Oxoglutarate <=> Succinyl-CoA. 2-Oxoglutarate + CoA + NAD+ <=> Succinyl-CoA + CO2 + NADH + H+ (R08549, EC 1.2.1.105). Catalysed by dihydrolipoyl dehydrogenase: lpdA.
L-Glutamate <=> L-Glutamyl 5-phosphate. ATP + L-Glutamate <=> ADP + L-Glutamyl 5-phosphate (R00239, EC 2.7.2.11). Catalysed by glutamate 5-kinase: proB (U0O82_00060).
2-Phospho-D-glycerate <=> Phosphoenolpyruvate. 2-Phospho-D-glycerate <=> Phosphoenolpyruvate + H2O (R00658, EC 4.2.1.11). Catalysed by enolase 1/2/3: eno (U0O82_03920).
2-Phospho-D-glycerate <=> 3-Phospho-D-glycerate (R01518, EC 5.4.2.12). Catalysed by 2,3-bisphosphoglycerate-independent phosphoglycerate mutase: U0O82_09660.
Ammonia <=> L-Glutamine. L-Glutamine + H2O <=> L-Glutamate + Ammonia (R00256, EC 3.5.1.2). Catalysed by phosphoribosylformylglycinamidine synthase subunit PurQ / glutaminase: purQ (U0O82_00935).
L-Proline <=> (S)-1-Pyrroline-5-carboxylate. L-Proline + NAD+ <=> (S)-1-Pyrroline-5-carboxylate + NADH + H+ (R01248, EC 1.5.1.2). Catalysed by pyrroline-5-carboxylate reductase: proC (U0O82_00055).
L-Proline <=> (S)-1-Pyrroline-5-carboxylate. L-Proline + NADP+ <=> (S)-1-Pyrroline-5-carboxylate + NADPH + H+ (R01251, EC 1.5.1.2). Catalysed by pyrroline-5-carboxylate reductase: proC.
ATP + Glycerol <=> ADP + sn-Glycerol 3-phosphate (R00847, EC 2.7.1.30). Catalysed by glycerol kinase: glpK (U0O82_08580).
ADP <=> ATP. ATP + NDP <=> ADP + Nucleoside triphosphate (R00331, EC 2.7.4.6). Catalysed by nucleoside-diphosphate kinase: ndk (U0O82_01755).
S-Adenosylmethioninamine + Putrescine <=> Spermidine. S-Adenosylmethioninamine + Putrescine <=> 5'-Methylthioadenosine + Spermidine (R01920, EC 2.5.1.16). Catalysed by spermidine synthase: speE (U0O82_02000).
D-Ribulose 5-phosphate <=> D-Xylulose 5-phosphate (R01529, EC 5.1.3.1). Catalysed by ribulose-phosphate 3-epimerase: rpe (U0O82_03275).
D-Fructose 6-phosphate <=> D-Fructose 1,6-bisphosphate. ATP + D-Fructose 6-phosphate <=> ADP + D-Fructose 1,6-bisphosphate (R00756, EC 2.7.1.11). Catalysed by 6-phosphofructokinase 1: pfkA (U0O82_05890); 6-phosphofructokinase 2: U0O82_03565.
D-Fructose 1,6-bisphosphate <=> Glycerone phosphate + D-Glyceraldehyde 3-phosphate (R01068, EC 4.1.2.13). Catalysed by fructose-bisphosphate aldolase, class II: fba (U0O82_08135).
D-Glyceraldehyde 3-phosphate <=> Glycerone phosphate (R01015, EC 5.3.1.1). Catalysed by triosephosphate isomerase (TIM): tpiA (U0O82_00585).
D-Glyceraldehyde 3-phosphate <=> 3-Phospho-D-glyceroyl phosphate. D-Glyceraldehyde 3-phosphate + Orthophosphate + NAD+ <=> 3-Phospho-D-glyceroyl phosphate + NADH + H+ (R01061, EC 1.2.1.12). Catalysed by glyceraldehyde 3-phosphate dehydrogenase (phosphorylating): gap (U0O82_00575).
D-Ribose 5-phosphate <=> D-Ribulose 5-phosphate (R01056, EC 5.3.1.6). Catalysed by ribose 5-phosphate isomerase B: rpiB (U0O82_06735).
D-Glyceraldehyde 3-phosphate + Sedoheptulose 7-phosphate <=> D-Erythrose 4-phosphate + D-Fructose 6-phosphate. Sedoheptulose 7-phosphate + D-Glyceraldehyde 3-phosphate <=> D-Erythrose 4-phosphate + D-Fructose 6-phosphate (R08575, EC 2.2.1.2). Catalysed by transaldolase: fsa (U0O82_06005).
D-Fructose 6-phosphate <=> D-Fructose 1,6-bisphosphate. D-Fructose 1,6-bisphosphate + H2O <=> D-Fructose 6-phosphate + Orthophosphate (R00762, EC 3.1.3.11). Catalysed by fructose-1,6-bisphosphatase II: glpX (U0O82_01605).
2-Oxoadipate <=> Glutaryl-CoA. 2-Oxoadipate + CoA + NAD+ <=> Glutaryl-CoA + CO2 + NADH + H+ (R01933, EC 1.2.1.-). Catalysed by dihydrolipoyl dehydrogenase: lpdA.
Indole <=> L-Tryptophan. L-Serine + Indole <=> L-Tryptophan + H2O (R00674, EC 4.2.1.20). Catalysed by tryptophan synthase alpha chain: trpA; tryptophan synthase beta chain: U0O82_07340.
S-Adenosyl-L-methionine <=> S-Adenosylmethioninamine. S-Adenosyl-L-methionine + H+ <=> S-Adenosylmethioninamine + CO2 (R00178, EC 4.1.1.50). Catalysed by S-adenosylmethionine decarboxylase: speD (U0O82_01995).
2,3,4,5-Tetrahydrodipicolinate <=> N-Acetyl-L-2-amino-6-oxopimelate. 2,3,4,5-Tetrahydrodipicolinate + Acetyl-CoA + H2O <=> N-Acetyl-L-2-amino-6-oxopimelate + CoA (R04364, EC 2.3.1.89). Catalysed by tetrahydrodipicolinate N-acetyltransferase: dapD (U0O82_06990).
D-Glucose 1-phosphate <=> alpha-D-Glucose 6-phosphate (R00959, EC 5.4.2.2). Catalysed by phosphoglucomutase: U0O82_05025.
D-Glucose 1-phosphate <=> D-Glucose 6-phosphate (R08639, EC 5.4.2.2). Catalysed by phosphoglucomutase: U0O82_05025.
Starch <=> D-Glucose 1-phosphate. Starch + Orthophosphate <=> Amylose + D-Glucose 1-phosphate (R02111, EC 2.4.1.1). Catalysed by glycogen phosphorylase: U0O82_08970; pullulanase: pulA (U0O82_01385).
Starch <=> Maltose + Dextrin. Starch <=> Dextrin + Maltose (R02112, EC 3.2.1.133). Catalysed by cyclomaltodextrinase / maltogenic alpha-amylase / neopullulanase: aglB (U0O82_07125), aglB (U0O82_08370).
Maltodextrin <=> Maltose. Maltodextrin + H2O <=> Maltose (R11262, EC 3.2.1.133). Catalysed by cyclomaltodextrinase / maltogenic alpha-amylase / neopullulanase: aglB.
AMP <=> ADP. ATP + AMP <=> 2 ADP (R00127, EC 2.7.4.3). Catalysed by adenylate kinase: U0O82_01080.
IMP <=> Xanthosine 5'-phosphate. IMP + NAD+ + H2O <=> Xanthosine 5'-phosphate + NADH + H+ (R01130, EC 1.1.1.205). Catalysed by IMP dehydrogenase: guaB (U0O82_07100).
Xanthosine 5'-phosphate <=> Xanthine. Xanthosine 5'-phosphate + Diphosphate <=> Xanthine + 5-Phospho-alpha-D-ribose 1-diphosphate (R02142, EC 2.4.2.8). Catalysed by hypoxanthine phosphoribosyltransferase: hpt (U0O82_07765).
Xanthosine 5'-phosphate <=> Xanthosine. Xanthosine 5'-phosphate + H2O <=> Xanthosine + Orthophosphate (R02719, EC 3.1.3.5). Catalysed by 5'/3'-nucleotidase: surE (U0O82_05040).
Xanthosine <=> Xanthine. Xanthosine + Orthophosphate <=> Xanthine + alpha-D-Ribose 1-phosphate (R02297, EC 2.4.2.1). Catalysed by purine-nucleoside phosphorylase: U0O82_08965.
5-Phosphoribosylamine <=> 5-Phospho-alpha-D-ribose 1-diphosphate. 5-Phosphoribosylamine + Diphosphate + L-Glutamate <=> L-Glutamine + 5-Phospho-alpha-D-ribose 1-diphosphate + H2O (R01072, EC 2.4.2.14). Catalysed by amidophosphoribosyltransferase: purF (U0O82_06795).
alpha-D-Glucose <=> beta-D-Glucose (R01602, EC 5.1.3.3). Catalysed by aldose 1-epimerase: U0O82_06155.
5-Phosphoribosylamine <=> 5'-Phosphoribosylglycinamide. ATP + 5-Phosphoribosylamine + Glycine <=> ADP + Orthophosphate + 5'-Phosphoribosylglycinamide (R04144, EC 6.3.4.13). Catalysed by phosphoribosylamine---glycine ligase: purD (U0O82_06810).
5'-Phosphoribosylglycinamide <=> 5'-Phosphoribosyl-N-formylglycinamide. 10-Formyltetrahydrofolate + 5'-Phosphoribosylglycinamide <=> Tetrahydrofolate + 5'-Phosphoribosyl-N-formylglycinamide (R04325, EC 2.1.2.2). Catalysed by phosphoribosylglycinamide formyltransferase 1: purN (U0O82_06800).
5'-Phosphoribosyl-N-formylglycinamide <=> 2-(Formamido)-N1-(5'-phosphoribosyl)acetamidine. ATP + 5'-Phosphoribosyl-N-formylglycinamide + L-Glutamine + H2O <=> ADP + Orthophosphate + 2-(Formamido)-N1-(5'-phosphoribosyl)acetamidine + L-Glutamate (R04463, EC 6.3.5.3). Catalysed by phosphoribosylformylglycinamidine synthase subunit PurS: purS (U0O82_00930); phosphoribosylformylglycinamidine synthase subunit PurQ / glutaminase: purQ; phosphoribosylformylglycinamidine synthase subunit PurL: purL (U0O82_00940).
5-Carboxyamino-1-(5-phospho-D-ribosyl)imidazole <=> 1-(5-Phospho-D-ribosyl)-5-amino-4-imidazolecarboxylate (R07405, EC 5.4.99.18). Catalysed by 5-(carboxyamino)imidazole ribonucleotide mutase: purE (U0O82_00920).
1-(5'-Phosphoribosyl)-5-amino-4-(N-succinocarboxamide)-imidazole <=> 1-(5'-Phosphoribosyl)-5-amino-4-imidazolecarboxamide. 1-(5'-Phosphoribosyl)-5-amino-4-(N-succinocarboxamide)-imidazole <=> Fumarate + 1-(5'-Phosphoribosyl)-5-amino-4-imidazolecarboxamide (R04559, EC 4.3.2.2). Catalysed by adenylosuccinate lyase: purB (U0O82_03745).
Enzyme N6-(dihydrolipoyl)lysine + NAD+ <=> Enzyme N6-(lipoyl)lysine + NADH + H+ (R07618, EC 1.8.1.4). Catalysed by dihydrolipoyl dehydrogenase: lpdA.

Other genes on the map
ppdK (U0O82_04840): pyruvate, orthophosphate dikinase [K01006; EC 2.7.9.1]
plsX (U0O82_00280): phosphate acyltransferase [K03621; EC 2.3.1.274]

Modules complete in this genome
Cysteine biosynthesis, serine => cysteine (M00021)
Histidine biosynthesis, PRPP => histidine (M00026)
